Reactions with no subsystem in an organism or community that the file does not name (part 33 of 453)
Subsystem of ATLASmodel_new (apachecolab/GEM-Generation-Pipeline), a genome-scale metabolic model of an organism or community that the file does not name. It holds 133845 reactions.

7279. R16947
   H2O + NAD+|NAD|Nicotinamideadenine dinucleotide|DPN|Diphosphopyridinenucleotide|Nadide| + 4-Methoxy potassium salicylate <=> NADH|DPNH|Reducednicotinamide adenine dinucleotide| + Oxygen + H+ + 4-Methoxybenzoate

7280. R15501
   NADH|DPNH|Reducednicotinamide adenine dinucleotide| + Oxygen + H+ + p-Anisaldehyde <=> H2O + NAD+|NAD|Nicotinamideadenine dinucleotide|DPN|Diphosphopyridinenucleotide|Nadide| + 4-Methoxybenzoate

7281. R19239
   2 NADPH + Oxygen + H+ + 4-Methoxybenzoate <=> H2O + 2 NADP+|NADP|Nicotinamideadenine dinucleotide phosphate|beta-Nicotinamideadenine dinucleotide phosphate|TPN|Triphosphopyridinenucleotide| + Methanol + 4-Hydroxybenzoate

7282. R18390
   2 NADPH + Oxygen + H+ + 2-Hydroxy-4-methoxybenzophenone <=> H2O + 2 NADP+|NADP|Nicotinamideadenine dinucleotide phosphate|beta-Nicotinamideadenine dinucleotide phosphate|TPN|Triphosphopyridinenucleotide| + Methanol + 2,4-Dihydroxybenzophenone

7283. R13559
   NADPH + Oxygen + H+ + 2,4-Dihydroxybenzophenone <=> H2O + NADP+|NADP|Nicotinamideadenine dinucleotide phosphate|beta-Nicotinamideadenine dinucleotide phosphate|TPN|Triphosphopyridinenucleotide| + 2,4,6-Trihydroxybenzophenone

7284. R12879
   NADPH + Oxygen + H+ + 2,4,6-Trihydroxybenzophenone <=> H2O + NADP+|NADP|Nicotinamideadenine dinucleotide phosphate|beta-Nicotinamideadenine dinucleotide phosphate|TPN|Triphosphopyridinenucleotide| + 2,3',4,6-Tetrahydroxybenzophenone

7285. R12878
   NADPH + Oxygen + H+ + 2,3',4,6-Tetrahydroxybenzophenone <=> H2O + NADP+|NADP|Nicotinamideadenine dinucleotide phosphate|beta-Nicotinamideadenine dinucleotide phosphate|TPN|Triphosphopyridinenucleotide| + Maclurin

7286. R1058
   NADPH + H+ + 3-Ketolactose <=> NADP+|NADP|Nicotinamideadenine dinucleotide phosphate|beta-Nicotinamideadenine dinucleotide phosphate|TPN|Triphosphopyridinenucleotide| + Cellobiose

7287. R2452
   NADH|DPNH|Reducednicotinamide adenine dinucleotide| + H+ + Acetyl-maltose <=> NAD+|NAD|Nicotinamideadenine dinucleotide|DPN|Diphosphopyridinenucleotide|Nadide| + Acetaldehyde + Cellobiose

7288. R2754
   NADPH + H+ + Acetyl-maltose <=> NADP+|NADP|Nicotinamideadenine dinucleotide phosphate|beta-Nicotinamideadenine dinucleotide phosphate|TPN|Triphosphopyridinenucleotide| + Acetaldehyde + Cellobiose

7289. R13912
   NADPH + Oxygen + H+ + beta-D-Galactosyl-(1->4)-L-rhamnose <=> H2O + NADP+|NADP|Nicotinamideadenine dinucleotide phosphate|beta-Nicotinamideadenine dinucleotide phosphate|TPN|Triphosphopyridinenucleotide| + Cellobiose

7290. R16141
   NADH|DPNH|Reducednicotinamide adenine dinucleotide| + Oxygen + H+ + beta-D-Galactosyl-(1->4)-L-rhamnose <=> H2O + NAD+|NAD|Nicotinamideadenine dinucleotide|DPN|Diphosphopyridinenucleotide|Nadide| + Cellobiose

7291. R19205
   2 NADPH + Oxygen + H+ + Acetyl-maltose <=> H2O + 2 NADP+|NADP|Nicotinamideadenine dinucleotide phosphate|beta-Nicotinamideadenine dinucleotide phosphate|TPN|Triphosphopyridinenucleotide| + Acetate + Cellobiose

7292. R21917
   NADH|DPNH|Reducednicotinamide adenine dinucleotide| + H+ + Cellobiose <=> H2O + NAD+|NAD|Nicotinamideadenine dinucleotide|DPN|Diphosphopyridinenucleotide|Nadide| + beta-D-Galactosyl-(1->4)-L-rhamnose

7293. R18697
   2 NADPH + Oxygen + H+ + Multiflorin B <=> H2O + 2 NADP+|NADP|Nicotinamideadenine dinucleotide phosphate|beta-Nicotinamideadenine dinucleotide phosphate|TPN|Triphosphopyridinenucleotide| + Kaempferol + beta-D-Galactosyl-(1->4)-L-rhamnose

7294. R19211
   2 NADPH + Oxygen + H+ + Multinoside A <=> H2O + 2 NADP+|NADP|Nicotinamideadenine dinucleotide phosphate|beta-Nicotinamideadenine dinucleotide phosphate|TPN|Triphosphopyridinenucleotide| + Quercetin + beta-D-Galactosyl-(1->4)-L-rhamnose

7295. R42464
   UDP-glucose + L-Rhamnose <=> UDP + beta-D-Galactosyl-(1->4)-L-rhamnose

7296. R42774
   ADP-glucose + L-Rhamnose <=> ADP + beta-D-Galactosyl-(1->4)-L-rhamnose

7297. R43484
   GDP-mannose + L-Rhamnose <=> GDP + beta-D-Galactosyl-(1->4)-L-rhamnose

7298. R43964
   CDP-glucose + L-Rhamnose <=> CDP + beta-D-Galactosyl-(1->4)-L-rhamnose

7299. R43881
   CDP + Abscisic acid glucose ester <=> CDP-glucose + Abscisate

7300. R1982
   H2O + NADP+|NADP|Nicotinamideadenine dinucleotide phosphate|beta-Nicotinamideadenine dinucleotide phosphate|TPN|Triphosphopyridinenucleotide| + Abscisic aldehyde <=> NADPH + H+ + Abscisate

7301. R14054
   NADPH + Oxygen + H+ + Abscisic aldehyde <=> H2O + NADP+|NADP|Nicotinamideadenine dinucleotide phosphate|beta-Nicotinamideadenine dinucleotide phosphate|TPN|Triphosphopyridinenucleotide| + Abscisate

7302. R14992
   NADH|DPNH|Reducednicotinamide adenine dinucleotide| + Oxygen + H+ + Abscisate <=> H2O + NAD+|NAD|Nicotinamideadenine dinucleotide|DPN|Diphosphopyridinenucleotide|Nadide| + 8'-Hydroxyabscisate

7303. R22127
   NADH|DPNH|Reducednicotinamide adenine dinucleotide| + H+ + 8'-Hydroxyabscisate <=> H2O + NAD+|NAD|Nicotinamideadenine dinucleotide|DPN|Diphosphopyridinenucleotide|Nadide| + Abscisate

7304. R1703
   H2O + NAD+|NAD|Nicotinamideadenine dinucleotide|DPN|Diphosphopyridinenucleotide|Nadide| + 3alpha,7alpha-Dihydroxy-5beta-cholestan-26-al <=> NADH|DPNH|Reducednicotinamide adenine dinucleotide| + H+ + 3alpha,7alpha-Dihydroxy-5beta-cholestanate

7305. R1759
   H2O + NADP+|NADP|Nicotinamideadenine dinucleotide phosphate|beta-Nicotinamideadenine dinucleotide phosphate|TPN|Triphosphopyridinenucleotide| + 3alpha,7alpha-Dihydroxy-5beta-cholestan-26-al <=> NADPH + H+ + 3alpha,7alpha-Dihydroxy-5beta-cholestanate

7306. R12682
   NADPH + Oxygen + H+ + 3alpha,7alpha-Dihydroxy-5beta-cholestanate <=> H2O + NADP+|NADP|Nicotinamideadenine dinucleotide phosphate|beta-Nicotinamideadenine dinucleotide phosphate|TPN|Triphosphopyridinenucleotide| + 3alpha,7alpha,12alpha-Trihydroxy-5beta-cholestanoate

7307. R1745
   H2O + NADP+|NADP|Nicotinamideadenine dinucleotide phosphate|beta-Nicotinamideadenine dinucleotide phosphate|TPN|Triphosphopyridinenucleotide| + 3alpha,7alpha,12alpha-Trihydroxy-5beta-cholestan-26-al <=> NADPH + H+ + 3alpha,7alpha,12alpha-Trihydroxy-5beta-cholestanoate

7308. R16420
   NADH|DPNH|Reducednicotinamide adenine dinucleotide| + Oxygen + H+ + 3alpha,7alpha,12alpha-Trihydroxy-5beta-cholestan-26-al <=> H2O + NAD+|NAD|Nicotinamideadenine dinucleotide|DPN|Diphosphopyridinenucleotide|Nadide| + 3alpha,7alpha,12alpha-Trihydroxy-5beta-cholestanoate

7309. R1707
   H2O + NAD+|NAD|Nicotinamideadenine dinucleotide|DPN|Diphosphopyridinenucleotide|Nadide| + Imidazolone <=> NADH|DPNH|Reducednicotinamide adenine dinucleotide| + H+ + Hydantoin

7310. R1763
   H2O + NADP+|NADP|Nicotinamideadenine dinucleotide phosphate|beta-Nicotinamideadenine dinucleotide phosphate|TPN|Triphosphopyridinenucleotide| + Imidazolone <=> NADPH + H+ + Hydantoin

7311. R8749
   H2O + Oxygen + N-Methylhydantoin <=> Hydrogen peroxide|H2O2|Oxydol| + Formaldehyde + Hydantoin

7312. R5653
   H2O + Oxygen + 4-Methylaminobutanal <=> Hydrogen peroxide|H2O2|Oxydol| + 4-Methylaminobutyrate

7313. R1830
   H2O + NAD+|NAD|Nicotinamideadenine dinucleotide|DPN|Diphosphopyridinenucleotide|Nadide| + 4-Methylaminobutanal <=> NADH|DPNH|Reducednicotinamide adenine dinucleotide| + H+ + 4-Methylaminobutyrate

7314. R1961
   H2O + NADP+|NADP|Nicotinamideadenine dinucleotide phosphate|beta-Nicotinamideadenine dinucleotide phosphate|TPN|Triphosphopyridinenucleotide| + 4-Methylaminobutanal <=> NADPH + H+ + 4-Methylaminobutyrate

7315. R8237
   NADP+|NADP|Nicotinamideadenine dinucleotide phosphate|beta-Nicotinamideadenine dinucleotide phosphate|TPN|Triphosphopyridinenucleotide| + 4-Hydroxybutanoic acid + N-Methyl-L-glutamate <=> NADPH + 2-Oxoglutarate + H+ + 4-Methylaminobutyrate

7316. R9910
   H2O + FAD + 4-Methylaminobutyrate <=> Methylamine + Succinate semialdehyde + FADH2

7317. R7104
   H2O + NAD+|NAD|Nicotinamideadenine dinucleotide|DPN|Diphosphopyridinenucleotide|Nadide| + Sarcosine <=> NADH|DPNH|Reducednicotinamide adenine dinucleotide| + Glyoxylate + H+ + Methylamine

7318. R7138
   H2O + NAD+|NAD|Nicotinamideadenine dinucleotide|DPN|Diphosphopyridinenucleotide|Nadide| + L-Adrenaline <=> NADH|DPNH|Reducednicotinamide adenine dinucleotide| + H+ + Methylamine + 3,4-Dihydroxymandelaldehyde

7319. R7161
   H2O + NAD+|NAD|Nicotinamideadenine dinucleotide|DPN|Diphosphopyridinenucleotide|Nadide| + N-Methyl-L-glutamate <=> NADH|DPNH|Reducednicotinamide adenine dinucleotide| + 2-Oxoglutarate + H+ + Methylamine

7320. R7207
   H2O + NAD+|NAD|Nicotinamideadenine dinucleotide|DPN|Diphosphopyridinenucleotide|Nadide| + N-Methyltyramine <=> NADH|DPNH|Reducednicotinamide adenine dinucleotide| + H+ + Methylamine + 4-Hydroxyphenylacetaldehyde

7321. R7226
   H2O + NAD+|NAD|Nicotinamideadenine dinucleotide|DPN|Diphosphopyridinenucleotide|Nadide| + N-Methyl-L-alanine <=> NADH|DPNH|Reducednicotinamide adenine dinucleotide| + Pyruvate + H+ + Methylamine

7322. R7227
   H2O + NAD+|NAD|Nicotinamideadenine dinucleotide|DPN|Diphosphopyridinenucleotide|Nadide| + N-Methylputrescine <=> NADH|DPNH|Reducednicotinamide adenine dinucleotide| + H+ + Methylamine + 4-Aminobutyraldehyde

7323. R7231
   H2O + NAD+|NAD|Nicotinamideadenine dinucleotide|DPN|Diphosphopyridinenucleotide|Nadide| + N6-Methyl-L-lysine <=> NADH|DPNH|Reducednicotinamide adenine dinucleotide| + H+ + Methylamine + L-2-Aminoadipate 6-semialdehyde

7324. R7241
   H2O + NAD+|NAD|Nicotinamideadenine dinucleotide|DPN|Diphosphopyridinenucleotide|Nadide| + Abrine <=> NADH|DPNH|Reducednicotinamide adenine dinucleotide| + H+ + Methylamine + Indolepyruvate

7325. R7248
   H2O + NAD+|NAD|Nicotinamideadenine dinucleotide|DPN|Diphosphopyridinenucleotide|Nadide| + N-Methyl-L-amino acid <=> NADH|DPNH|Reducednicotinamide adenine dinucleotide| + H+ + 2-Oxo acid + Methylamine

7326. R4630
   Oxygen + 2-Oxo acid + L-2-Amino-6-oxoheptanedioate <=> 2 CO2 + Carboxylate + L-2-Aminoadipate

7327. R5484
   2 CO2 + Carboxylate <=> Oxygen + Pyruvate + 2-Oxo acid

7328. R5486
   2 CO2 + Carboxylate <=> Oxygen + 2-Oxoglutarate + 2-Oxo acid

7329. R5735
   H2O + 2-Oxo acid + Ubiquinone <=> CO2 + Carboxylate + Ubiquinol

7330. R11844
   Oxygen + 2-Oxo acid + Sulfoacetate <=> CO2 + Glyoxylate + Carboxylate + Sulfite

7331. R7010
   H2O + NAD+|NAD|Nicotinamideadenine dinucleotide|DPN|Diphosphopyridinenucleotide|Nadide| + Eglinazine <=> NADH|DPNH|Reducednicotinamide adenine dinucleotide| + Glyoxylate + H+ + Deisopropylatrazine

7332. R1769
   H2O + 2 NAD+|NAD|Nicotinamideadenine dinucleotide|DPN|Diphosphopyridinenucleotide|Nadide| + 4-(N-Acetyl-beta-D-glucosaminyl)-beta-D-mannosyl-R <=> 2 NADH|DPNH|Reducednicotinamide adenine dinucleotide| + 2 H+ + N-Acetyl-alpha-D-glucosaminyl-(1->4)-beta-D-glucuronosylproteoglycan

7333. R42953
   UDP-glucuronate + N-Acetyl-alpha-D-glucosaminyl-(1->4)-beta-D-glucuronosylproteoglycan <=> UDP + beta-D-Glucuronosyl-(1->3)-N-acetyl-beta-D-galactosaminyl-(1->4)-beta-D-glucuronosylproteoglycan

7334. R43377
   GDP + beta-D-Glucuronosyl-(1->3)-N-acetyl-beta-D-galactosaminyl-(1->4)-beta-D-glucuronosylproteoglycan <=> GDP-D-mannuronate + N-Acetyl-alpha-D-glucosaminyl-(1->4)-beta-D-glucuronosylproteoglycan

7335. R42954
   UDP-glucuronate + N-Acetyl-alpha-D-glucosaminyl-(1->4)-beta-D-glucuronosylproteoglycan <=> UDP + beta-D-Glucuronosyl-(1->4)-N-acetyl-alpha-D-glucosaminyl-(1->4)-beta-D-glucuronosylproteoglycan

7336. R43376
   GDP + beta-D-Glucuronosyl-(1->4)-N-acetyl-alpha-D-glucosaminyl-(1->4)-beta-D-glucuronosylproteoglycan <=> GDP-D-mannuronate + N-Acetyl-alpha-D-glucosaminyl-(1->4)-beta-D-glucuronosylproteoglycan

7337. R43144
   UDP + N-Acetyl-alpha-D-glucosaminyl-(1->4)-beta-D-glucuronosylproteoglycan <=> UDP-N-acetyl-alpha-D-glucosamine|UDP-N-acetyl-D-glucosamine|UDP-N-acetylglucosamine| + beta-D-Glucuronoside

7338. R1784
   H2O + 2 NAD+|NAD|Nicotinamideadenine dinucleotide|DPN|Diphosphopyridinenucleotide|Nadide| + beta-D-Galactoside <=> 2 NADH|DPNH|Reducednicotinamide adenine dinucleotide| + 2 H+ + beta-D-Glucuronoside

7339. R43605
   GDP + beta-D-Glucuronoside <=> Alcohol + GDP-D-mannuronate

7340. R2147
   NADH|DPNH|Reducednicotinamide adenine dinucleotide| + H+ + Alkyl cinnamate <=> NAD+|NAD|Nicotinamideadenine dinucleotide|DPN|Diphosphopyridinenucleotide|Nadide| + Alcohol + Cinnamaldehyde

7341. R1771
   2 NADH|DPNH|Reducednicotinamide adenine dinucleotide| + 2 H+ + Clavam-2-carboxylate <=> H2O + 2 NAD+|NAD|Nicotinamideadenine dinucleotide|DPN|Diphosphopyridinenucleotide|Nadide| + 2-Hydroxymethylclavam

7342. R63318
   Orthophosphate + 2-Formyloxymethylclavam <=> Formyl phosphate + 2-Hydroxymethylclavam

7343. R91752
   Benzyl alcohol + 2-Formyloxymethylclavam <=> Benzylformate + 2-Hydroxymethylclavam

7344. R107228
   Geraniol + 2-Formyloxymethylclavam <=> Geranyl formate + 2-Hydroxymethylclavam

7345. R9366
   Oxygen + Citronellyl formate <=> Hydrogen peroxide|H2O2|Oxydol| + Geranyl formate

7346. R107349
   Geraniol + Cefamandole nafate <=> Cefamandole + Geranyl formate

7347. R107371
   Geraniol + Isoamyl formate <=> 3-Methylbutanol + Geranyl formate

7348. R107372
   Geraniol + Citronellyl formate <=> beta-Citronellol + Geranyl formate

7349. R127132
   H2O + Geranyl formate <=> Formate + Geraniol

7350. R2211
   NADH|DPNH|Reducednicotinamide adenine dinucleotide| + H+ + Geranyl acetate <=> NAD+|NAD|Nicotinamideadenine dinucleotide|DPN|Diphosphopyridinenucleotide|Nadide| + Acetaldehyde + Geraniol

7351. R2876
   NADPH + H+ + Geranyl acetate <=> NADP+|NADP|Nicotinamideadenine dinucleotide phosphate|beta-Nicotinamideadenine dinucleotide phosphate|TPN|Triphosphopyridinenucleotide| + Acetaldehyde + Geraniol

7352. R9321
   Oxygen + beta-Citronellol <=> Hydrogen peroxide|H2O2|Oxydol| + Geraniol

7353. R10505
   Hydrogen peroxide|H2O2|Oxydol| + Geraniol <=> 2 H2O + Geranial

7354. R2963
   NAD+|NAD|Nicotinamideadenine dinucleotide|DPN|Diphosphopyridinenucleotide|Nadide| + CoA|CoenzymeA|CoA-SH| + Geranial <=> NADH|DPNH|Reducednicotinamide adenine dinucleotide| + H+ + Geranoyl-CoA

7355. R3054
   NADPH + H+ + Geranoyl-CoA <=> NADP+|NADP|Nicotinamideadenine dinucleotide phosphate|beta-Nicotinamideadenine dinucleotide phosphate|TPN|Triphosphopyridinenucleotide| + CoA|CoenzymeA|CoA-SH| + Geranial

7356. R2945
   NAD+|NAD|Nicotinamideadenine dinucleotide|DPN|Diphosphopyridinenucleotide|Nadide| + CoA|CoenzymeA|CoA-SH| + Aromatic aldehyde <=> NADH|DPNH|Reducednicotinamide adenine dinucleotide| + H+ + S-Benzoate coenzyme A

7357. R1772
   2 NADH|DPNH|Reducednicotinamide adenine dinucleotide| + 2 H+ + UDP-2-acetamido-2-deoxy-alpha-D-ribo-hex-3-uluronate <=> H2O + 2 NAD+|NAD|Nicotinamideadenine dinucleotide|DPN|Diphosphopyridinenucleotide|Nadide| + UDP-2-acetamido-3-dehydro-2-deoxy-alpha-D-glucopyranose

7358. R1773
   2 NADH|DPNH|Reducednicotinamide adenine dinucleotide| + 2 H+ + 2-Phospho-D-glycerate <=> H2O + 2 NAD+|NAD|Nicotinamideadenine dinucleotide|DPN|Diphosphopyridinenucleotide|Nadide| + Glycerol 2-phosphate

7359. R46029
   Orthophosphate + 2-(beta-D-Glucosyl)-sn-glycerol <=> D-Glucose + Glycerol 2-phosphate

7360. R60037
   ATP + Glycerol <=> ADP + Glycerol 2-phosphate

7361. R127732
   H2O + Glycerol 1,2-cyclic phosphate <=> Glycerol 2-phosphate

7362. R127872
   Orthophosphate + Glycerol <=> H2O + Glycerol 2-phosphate

7363. R131557
   3-Phospho-D-erythronate <=> CO2 + Glycerol 2-phosphate

7364. R133611
   sn-Glycerol 3-phosphate <=> Glycerol 2-phosphate

7365. R2218
   NADH|DPNH|Reducednicotinamide adenine dinucleotide| + H+ + Buchananine <=> NAD+|NAD|Nicotinamideadenine dinucleotide|DPN|Diphosphopyridinenucleotide|Nadide| + D-Glucose + 3-Pyridinaldehyde

7366. R1777
   2 NADH|DPNH|Reducednicotinamide adenine dinucleotide| + 2 H+ + D-Tagaturonate <=> H2O + 2 NAD+|NAD|Nicotinamideadenine dinucleotide|DPN|Diphosphopyridinenucleotide|Nadide| + D-Fructose

7367. R1779
   2 NADH|DPNH|Reducednicotinamide adenine dinucleotide| + 2 H+ + 1-Phospho-alpha-D-galacturonate <=> H2O + 2 NAD+|NAD|Nicotinamideadenine dinucleotide|DPN|Diphosphopyridinenucleotide|Nadide| + D-Glucose 1-phosphate

7368. R14751
   H2O + NADP+|NADP|Nicotinamideadenine dinucleotide phosphate|beta-Nicotinamideadenine dinucleotide phosphate|TPN|Triphosphopyridinenucleotide| + D-Glucose 1-phosphate <=> NADPH + Oxygen + H+ + L-Fucose 1-phosphate

7369. R16820
   NADH|DPNH|Reducednicotinamide adenine dinucleotide| + Oxygen + H+ + L-Fucose 1-phosphate <=> H2O + NAD+|NAD|Nicotinamideadenine dinucleotide|DPN|Diphosphopyridinenucleotide|Nadide| + D-Glucose 1-phosphate

7370. R22065
   NADH|DPNH|Reducednicotinamide adenine dinucleotide| + H+ + D-Glucose 1-phosphate <=> H2O + NAD+|NAD|Nicotinamideadenine dinucleotide|DPN|Diphosphopyridinenucleotide|Nadide| + L-Fucose 1-phosphate

7371. R23877
   S-Adenosyl-L-methionine|S-Adenosylmethionine|AdoMet|SAM| + alpha-D-Xylose 1-phosphate <=> S-Adenosyl-L-homocysteine|S-Adenosylhomocysteine| + H+ + L-Fucose 1-phosphate

7372. R22698
   S-Adenosyl-L-methionine|S-Adenosylmethionine|AdoMet|SAM| + Diphyllin <=> S-Adenosyl-L-homocysteine|S-Adenosylhomocysteine| + H+ + Justicidin A

7373. R22699
   S-Adenosyl-L-methionine|S-Adenosylmethionine|AdoMet|SAM| + 1,3,5-Trihydroxyxanthone <=> S-Adenosyl-L-homocysteine|S-Adenosylhomocysteine| + H+ + Mesuaxanthone A

7374. R22700
   S-Adenosyl-L-methionine|S-Adenosylmethionine|AdoMet|SAM| + Rhamnetin <=> S-Adenosyl-L-homocysteine|S-Adenosylhomocysteine| + H+ + 3,7-Di-O-methylquercetin

7375. R18942
   2 NADPH + Oxygen + H+ + 3,7-Di-O-methylquercetin <=> H2O + 2 NADP+|NADP|Nicotinamideadenine dinucleotide phosphate|beta-Nicotinamideadenine dinucleotide phosphate|TPN|Triphosphopyridinenucleotide| + Methanol + Rhamnetin

7376. R18402
   2 NADPH + Oxygen + H+ + Diethylstilbestrol dimethyl ether <=> H2O + 2 NADP+|NADP|Nicotinamideadenine dinucleotide phosphate|beta-Nicotinamideadenine dinucleotide phosphate|TPN|Triphosphopyridinenucleotide| + Methanol + Diethylstilbestrol monomethyl ether

7377. R5984
   NAD+|NAD|Nicotinamideadenine dinucleotide|DPN|Diphosphopyridinenucleotide|Nadide| + Hexestrol monomethyl ether <=> NADH|DPNH|Reducednicotinamide adenine dinucleotide| + H+ + Diethylstilbestrol monomethyl ether

7378. R6468
   NADP+|NADP|Nicotinamideadenine dinucleotide phosphate|beta-Nicotinamideadenine dinucleotide phosphate|TPN|Triphosphopyridinenucleotide| + Hexestrol monomethyl ether <=> NADPH + H+ + Diethylstilbestrol monomethyl ether

7379. R18435
   2 NADPH + Oxygen + H+ + Diethylstilbestrol monomethyl ether <=> H2O + 2 NADP+|NADP|Nicotinamideadenine dinucleotide phosphate|beta-Nicotinamideadenine dinucleotide phosphate|TPN|Triphosphopyridinenucleotide| + Methanol + Diethylstilbestrol

7380. R18426
   2 NADPH + Oxygen + H+ + 4',5,6,7-Tetramethoxyflavone <=> H2O + 2 NADP+|NADP|Nicotinamideadenine dinucleotide phosphate|beta-Nicotinamideadenine dinucleotide phosphate|TPN|Triphosphopyridinenucleotide| + Methanol + 6-Hydroxy-2-(4-methoxyphenyl)-5,7-dimethoxy-4H-1-benzopyran-4-one

7381. R5948
   NADH|DPNH|Reducednicotinamide adenine dinucleotide| + H+ + 6-Hydroxy-2-(4-methoxyphenyl)-5,7-dimethoxy-4H-1-benzopyran-4-one <=> NAD+|NAD|Nicotinamideadenine dinucleotide|DPN|Diphosphopyridinenucleotide|Nadide| + 2,3-Dihydro-6-hydroxy-2-(4-methoxyphenyl)-5,7-dimethoxy-4H-1-benzopyran-4-one

7382. R6442
   NADPH + H+ + 6-Hydroxy-2-(4-methoxyphenyl)-5,7-dimethoxy-4H-1-benzopyran-4-one <=> NADP+|NADP|Nicotinamideadenine dinucleotide phosphate|beta-Nicotinamideadenine dinucleotide phosphate|TPN|Triphosphopyridinenucleotide| + 2,3-Dihydro-6-hydroxy-2-(4-methoxyphenyl)-5,7-dimethoxy-4H-1-benzopyran-4-one

7383. R9418
   Oxygen + 2,3-Dihydro-6-hydroxy-2-(4-methoxyphenyl)-5,7-dimethoxy-4H-1-benzopyran-4-one <=> Hydrogen peroxide|H2O2|Oxydol| + 6-Hydroxy-2-(4-methoxyphenyl)-5,7-dimethoxy-4H-1-benzopyran-4-one

7384. R18474
   2 NADPH + Oxygen + H+ + 6-Hydroxy-2-(4-methoxyphenyl)-5,7-dimethoxy-4H-1-benzopyran-4-one <=> H2O + 2 NADP+|NADP|Nicotinamideadenine dinucleotide phosphate|beta-Nicotinamideadenine dinucleotide phosphate|TPN|Triphosphopyridinenucleotide| + Methanol + 6-Hydroxy-2-(4-hydroxyphenyl)-5,7-dimethoxy-4H-1-benzopyran-4-one

7385. R5979
   NADH|DPNH|Reducednicotinamide adenine dinucleotide| + H+ + 6-Hydroxy-2-(4-hydroxyphenyl)-5,7-dimethoxy-4H-1-benzopyran-4-one <=> NAD+|NAD|Nicotinamideadenine dinucleotide|DPN|Diphosphopyridinenucleotide|Nadide| + 2,3-Dihydro-6-hydroxy-2-(4-hydroxyphenyl)-5,7-dimethoxy-4H-1-benzopyran-4-one

7386. R6441
   NADPH + H+ + 6-Hydroxy-2-(4-hydroxyphenyl)-5,7-dimethoxy-4H-1-benzopyran-4-one <=> NADP+|NADP|Nicotinamideadenine dinucleotide phosphate|beta-Nicotinamideadenine dinucleotide phosphate|TPN|Triphosphopyridinenucleotide| + 2,3-Dihydro-6-hydroxy-2-(4-hydroxyphenyl)-5,7-dimethoxy-4H-1-benzopyran-4-one

7387. R9417
   Oxygen + 2,3-Dihydro-6-hydroxy-2-(4-hydroxyphenyl)-5,7-dimethoxy-4H-1-benzopyran-4-one <=> Hydrogen peroxide|H2O2|Oxydol| + 6-Hydroxy-2-(4-hydroxyphenyl)-5,7-dimethoxy-4H-1-benzopyran-4-one

7388. R18475
   2 NADPH + Oxygen + H+ + 2-(4-Hydroxyphenyl)-5,6,7-trimethoxy-4H-1-benzopyran-4-one <=> H2O + 2 NADP+|NADP|Nicotinamideadenine dinucleotide phosphate|beta-Nicotinamideadenine dinucleotide phosphate|TPN|Triphosphopyridinenucleotide| + Methanol + 6-Hydroxy-2-(4-hydroxyphenyl)-5,7-dimethoxy-4H-1-benzopyran-4-one

7389. R23023
   S-Adenosyl-L-methionine|S-Adenosylmethionine|AdoMet|SAM| + 6-Hydroxy-2-(4-hydroxyphenyl)-5,7-dimethoxy-4H-1-benzopyran-4-one <=> S-Adenosyl-L-homocysteine|S-Adenosylhomocysteine| + H+ + 6-Hydroxy-2-(4-methoxyphenyl)-5,7-dimethoxy-4H-1-benzopyran-4-one

7390. R23013
   S-Adenosyl-L-methionine|S-Adenosylmethionine|AdoMet|SAM| + 6-Hydroxy-2-(4-methoxyphenyl)-5,7-dimethoxy-4H-1-benzopyran-4-one <=> S-Adenosyl-L-homocysteine|S-Adenosylhomocysteine| + H+ + 4',5,6,7-Tetramethoxyflavone

7391. R5980
   NADH|DPNH|Reducednicotinamide adenine dinucleotide| + H+ + 4',5,6,7-Tetramethoxyflavone <=> NAD+|NAD|Nicotinamideadenine dinucleotide|DPN|Diphosphopyridinenucleotide|Nadide| + 2,3-Dihydro-2-(4-methoxyphenyl)-5,6,7-trimethoxy-4H-1-benzopyran-4-one

7392. R6447
   NADPH + H+ + 4',5,6,7-Tetramethoxyflavone <=> NADP+|NADP|Nicotinamideadenine dinucleotide phosphate|beta-Nicotinamideadenine dinucleotide phosphate|TPN|Triphosphopyridinenucleotide| + 2,3-Dihydro-2-(4-methoxyphenyl)-5,6,7-trimethoxy-4H-1-benzopyran-4-one

7393. R9422
   Oxygen + 2,3-Dihydro-2-(4-methoxyphenyl)-5,6,7-trimethoxy-4H-1-benzopyran-4-one <=> Hydrogen peroxide|H2O2|Oxydol| + 4',5,6,7-Tetramethoxyflavone

7394. R18427
   2 NADPH + Oxygen + H+ + 4',5,6,7-Tetramethoxyflavone <=> H2O + 2 NADP+|NADP|Nicotinamideadenine dinucleotide phosphate|beta-Nicotinamideadenine dinucleotide phosphate|TPN|Triphosphopyridinenucleotide| + Methanol + 2-(4-Hydroxyphenyl)-5,6,7-trimethoxy-4H-1-benzopyran-4-one

7395. R5988
   NADH|DPNH|Reducednicotinamide adenine dinucleotide| + H+ + 2-(4-Hydroxyphenyl)-5,6,7-trimethoxy-4H-1-benzopyran-4-one <=> NAD+|NAD|Nicotinamideadenine dinucleotide|DPN|Diphosphopyridinenucleotide|Nadide| + 2,3-Dihydro-2-(4-hydroxyphenyl)-5,6,7-trimethoxy-4H-1-benzopyran-4-one

7396. R6443
   NADPH + H+ + 2-(4-Hydroxyphenyl)-5,6,7-trimethoxy-4H-1-benzopyran-4-one <=> NADP+|NADP|Nicotinamideadenine dinucleotide phosphate|beta-Nicotinamideadenine dinucleotide phosphate|TPN|Triphosphopyridinenucleotide| + 2,3-Dihydro-2-(4-hydroxyphenyl)-5,6,7-trimethoxy-4H-1-benzopyran-4-one

7397. R9419
   Oxygen + 2,3-Dihydro-2-(4-hydroxyphenyl)-5,6,7-trimethoxy-4H-1-benzopyran-4-one <=> Hydrogen peroxide|H2O2|Oxydol| + 2-(4-Hydroxyphenyl)-5,6,7-trimethoxy-4H-1-benzopyran-4-one

7398. R13225
   NADPH + Oxygen + H+ + Baicalein 5,6,7-trimethyl ether <=> H2O + NADP+|NADP|Nicotinamideadenine dinucleotide phosphate|beta-Nicotinamideadenine dinucleotide phosphate|TPN|Triphosphopyridinenucleotide| + 2-(4-Hydroxyphenyl)-5,6,7-trimethoxy-4H-1-benzopyran-4-one

7399. R15370
   NADH|DPNH|Reducednicotinamide adenine dinucleotide| + Oxygen + H+ + Baicalein 5,6,7-trimethyl ether <=> H2O + NAD+|NAD|Nicotinamideadenine dinucleotide|DPN|Diphosphopyridinenucleotide|Nadide| + 2-(4-Hydroxyphenyl)-5,6,7-trimethoxy-4H-1-benzopyran-4-one

7400. R18476
   2 NADPH + Oxygen + H+ + 2-(4-Hydroxyphenyl)-5,6,7-trimethoxy-4H-1-benzopyran-4-one <=> H2O + 2 NADP+|NADP|Nicotinamideadenine dinucleotide phosphate|beta-Nicotinamideadenine dinucleotide phosphate|TPN|Triphosphopyridinenucleotide| + Methanol + 7-Methylcapillarisin

7401. R18449
   2 NADPH + Oxygen + H+ + 1-(4-Methoxyphenyl)-2-phenylethane <=> H2O + 2 NADP+|NADP|Nicotinamideadenine dinucleotide phosphate|beta-Nicotinamideadenine dinucleotide phosphate|TPN|Triphosphopyridinenucleotide| + Methanol + 4-Phenethylphenol

7402. R5938
   NADH|DPNH|Reducednicotinamide adenine dinucleotide| + H+ + trans-4-Hydroxystilbene <=> NAD+|NAD|Nicotinamideadenine dinucleotide|DPN|Diphosphopyridinenucleotide|Nadide| + 4-Phenethylphenol

7403. R6418
   NADPH + H+ + trans-4-Hydroxystilbene <=> NADP+|NADP|Nicotinamideadenine dinucleotide phosphate|beta-Nicotinamideadenine dinucleotide phosphate|TPN|Triphosphopyridinenucleotide| + 4-Phenethylphenol

7404. R9394
   Oxygen + 4-Phenethylphenol <=> Hydrogen peroxide|H2O2|Oxydol| + trans-4-Hydroxystilbene

7405. R11028
   Oxygen + trans-4-Hydroxystilbene <=> Aromatic aldehyde + 4-Hydroxybenzaldehyde

7406. R2151
   NADH|DPNH|Reducednicotinamide adenine dinucleotide| + H+ + 5'-Benzoylphosphoadenosine <=> NAD+|NAD|Nicotinamideadenine dinucleotide|DPN|Diphosphopyridinenucleotide|Nadide| + AMP + Aromatic aldehyde

7407. R2230
   NADH|DPNH|Reducednicotinamide adenine dinucleotide| + H+ + Populin <=> NAD+|NAD|Nicotinamideadenine dinucleotide|DPN|Diphosphopyridinenucleotide|Nadide| + Aromatic aldehyde + Salicin

7408. R2529
   NADPH + H+ + Populin <=> NADP+|NADP|Nicotinamideadenine dinucleotide phosphate|beta-Nicotinamideadenine dinucleotide phosphate|TPN|Triphosphopyridinenucleotide| + Aromatic aldehyde + Salicin

7409. R18097
   2 NADPH + Oxygen + H+ + Populin <=> H2O + 2 NADP+|NADP|Nicotinamideadenine dinucleotide phosphate|beta-Nicotinamideadenine dinucleotide phosphate|TPN|Triphosphopyridinenucleotide| + Benzoate + Salicin

7410. R19101
   2 NADPH + Oxygen + H+ + Salicin <=> H2O + 2 NADP+|NADP|Nicotinamideadenine dinucleotide phosphate|beta-Nicotinamideadenine dinucleotide phosphate|TPN|Triphosphopyridinenucleotide| + D-Glucose + Salicyl alcohol

7411. R14087
   NADPH + Oxygen + H+ + Benzyl alcohol <=> H2O + NADP+|NADP|Nicotinamideadenine dinucleotide phosphate|beta-Nicotinamideadenine dinucleotide phosphate|TPN|Triphosphopyridinenucleotide| + Salicyl alcohol

7412. R14474
   NADPH + Oxygen + H+ + o-Cresol <=> H2O + NADP+|NADP|Nicotinamideadenine dinucleotide phosphate|beta-Nicotinamideadenine dinucleotide phosphate|TPN|Triphosphopyridinenucleotide| + Salicyl alcohol

7413. R14557
   NADPH + Oxygen + H+ + Salicyl alcohol <=> H2O + NADP+|NADP|Nicotinamideadenine dinucleotide phosphate|beta-Nicotinamideadenine dinucleotide phosphate|TPN|Triphosphopyridinenucleotide| + Gentisyl alcohol

7414. R1070
   NADP+|NADP|Nicotinamideadenine dinucleotide phosphate|beta-Nicotinamideadenine dinucleotide phosphate|TPN|Triphosphopyridinenucleotide| + Primary alcohol <=> NADPH + Aldehyde + H+

7415. R2951
   NAD+|NAD|Nicotinamideadenine dinucleotide|DPN|Diphosphopyridinenucleotide|Nadide| + CoA|CoenzymeA|CoA-SH| + Aldehyde <=> NADH|DPNH|Reducednicotinamide adenine dinucleotide| + Acyl-CoA|Acylcoenzyme A| + H+

7416. R1780
   2 NADH|DPNH|Reducednicotinamide adenine dinucleotide| + 2 H+ + N-Acetylgalactosaminate <=> H2O + 2 NAD+|NAD|Nicotinamideadenine dinucleotide|DPN|Diphosphopyridinenucleotide|Nadide| + N-Acetyl-D-glucosamine

7417. R7080
   H2O + NAD+|NAD|Nicotinamideadenine dinucleotide|DPN|Diphosphopyridinenucleotide|Nadide| + N-Acetyl-D-glucosamine <=> NADH|DPNH|Reducednicotinamide adenine dinucleotide| + H+ + 2-Dehydro-D-glucose + Acetamide

7418. R1179
   NADPH + H+ + 2-Dehydro-D-glucono-1,5-lactone <=> NADP+|NADP|Nicotinamideadenine dinucleotide phosphate|beta-Nicotinamideadenine dinucleotide phosphate|TPN|Triphosphopyridinenucleotide| + 2-Dehydro-D-glucose

7419. R6866
   H2O + NAD+|NAD|Nicotinamideadenine dinucleotide|DPN|Diphosphopyridinenucleotide|Nadide| + Streptozocin <=> NADH|DPNH|Reducednicotinamide adenine dinucleotide| + H+ + 2-Dehydro-D-glucose + Methylnitrosourea

7420. R7426
   H2O + NADP+|NADP|Nicotinamideadenine dinucleotide phosphate|beta-Nicotinamideadenine dinucleotide phosphate|TPN|Triphosphopyridinenucleotide| + Streptozocin <=> NADPH + H+ + 2-Dehydro-D-glucose + Methylnitrosourea

7421. R9010
   H2O + Oxygen + Streptozocin <=> Hydrogen peroxide|H2O2|Oxydol| + 2-Dehydro-D-glucose + Methylnitrosourea

7422. R22976
   S-Adenosyl-L-methionine|S-Adenosylmethionine|AdoMet|SAM| + Methylnitrosourea <=> S-Adenosyl-L-homocysteine|S-Adenosylhomocysteine| + H+ + N-Nitroso-N-ethylurea

7423. R25333
   S-Adenosyl-L-methionine|S-Adenosylmethionine|AdoMet|SAM| + Methylnitrosourea <=> S-Adenosyl-L-homocysteine|S-Adenosylhomocysteine| + N-Nitroso-N-ethylurea

7424. R22701
   S-Adenosyl-L-methionine|S-Adenosylmethionine|AdoMet|SAM| + Scutellarein <=> S-Adenosyl-L-homocysteine|S-Adenosylhomocysteine| + H+ + Hispidulin

7425. R22702
   S-Adenosyl-L-methionine|S-Adenosylmethionine|AdoMet|SAM| + Norobtusifolin <=> S-Adenosyl-L-homocysteine|S-Adenosylhomocysteine| + H+ + Obtusifolin

7426. R18037
   2 NADPH + Oxygen + H+ + Obtusifolin 2-glucoside <=> H2O + 2 NADP+|NADP|Nicotinamideadenine dinucleotide phosphate|beta-Nicotinamideadenine dinucleotide phosphate|TPN|Triphosphopyridinenucleotide| + D-Glucose + Obtusifolin

7427. R18652
   2 NADPH + Oxygen + H+ + Obtusifolin <=> H2O + 2 NADP+|NADP|Nicotinamideadenine dinucleotide phosphate|beta-Nicotinamideadenine dinucleotide phosphate|TPN|Triphosphopyridinenucleotide| + Methanol + Norobtusifolin

7428. R18454
   2 NADPH + Oxygen + H+ + p-Methoxystilbene <=> H2O + 2 NADP+|NADP|Nicotinamideadenine dinucleotide phosphate|beta-Nicotinamideadenine dinucleotide phosphate|TPN|Triphosphopyridinenucleotide| + Methanol + trans-4-Hydroxystilbene

7429. R13514
   NADPH + Oxygen + H+ + trans-4-Hydroxystilbene <=> H2O + NADP+|NADP|Nicotinamideadenine dinucleotide phosphate|beta-Nicotinamideadenine dinucleotide phosphate|TPN|Triphosphopyridinenucleotide| + 4,4'-Dihydroxystilbene

7430. R5939
   NADH|DPNH|Reducednicotinamide adenine dinucleotide| + H+ + 4,4'-Dihydroxystilbene <=> NAD+|NAD|Nicotinamideadenine dinucleotide|DPN|Diphosphopyridinenucleotide|Nadide| + 4,4'-Dihydroxybibenzyl

7431. R6419
   NADPH + H+ + 4,4'-Dihydroxystilbene <=> NADP+|NADP|Nicotinamideadenine dinucleotide phosphate|beta-Nicotinamideadenine dinucleotide phosphate|TPN|Triphosphopyridinenucleotide| + 4,4'-Dihydroxybibenzyl

7432. R9395
   Oxygen + 4,4'-Dihydroxybibenzyl <=> Hydrogen peroxide|H2O2|Oxydol| + 4,4'-Dihydroxystilbene

7433. R11025
   Oxygen + 4,4'-Dihydroxystilbene <=> 2 4-Hydroxybenzaldehyde

7434. R2311
   NADH|DPNH|Reducednicotinamide adenine dinucleotide| + H+ + Benzylparaben <=> NAD+|NAD|Nicotinamideadenine dinucleotide|DPN|Diphosphopyridinenucleotide|Nadide| + Benzyl alcohol + 4-Hydroxybenzaldehyde

7435. R1785
   H2O + 2 NAD+|NAD|Nicotinamideadenine dinucleotide|DPN|Diphosphopyridinenucleotide|Nadide| + beta-D-Galactosyl-(1->4)-beta-N-acetyl-D-glucosaminyl-R <=> 2 NADH|DPNH|Reducednicotinamide adenine dinucleotide| + 2 H+ + beta-D-Glucuronosyl-(1->4)-N-acetyl-alpha-D-glucosaminylproteoglycan

7436. R42977
   UDP-glucuronate + N-Acetyl-beta-D-glucosaminide <=> UDP + beta-D-Glucuronosyl-(1->4)-N-acetyl-alpha-D-glucosaminylproteoglycan

7437. R43143
   UDP + N-Acetyl-alpha-D-glucosaminyl-(1->4)-beta-D-glucuronosyl-(1->4)-N-acetyl-alpha-D-glucosaminylproteoglycan <=> UDP-N-acetyl-alpha-D-glucosamine|UDP-N-acetyl-D-glucosamine|UDP-N-acetylglucosamine| + beta-D-Glucuronosyl-(1->4)-N-acetyl-alpha-D-glucosaminylproteoglycan

7438. R43375
   GDP + beta-D-Glucuronosyl-(1->4)-N-acetyl-alpha-D-glucosaminylproteoglycan <=> GDP-D-mannuronate + N-Acetyl-beta-D-glucosaminide

7439. R42548
   UDP-glucose + N-Acetyl-beta-D-glucosaminide <=> UDP + 1,3-beta-D-Galactosyl-N-acetyl-D-glucosaminyl-R

7440. R42926
   ADP + 1,3-beta-D-Galactosyl-N-acetyl-D-glucosaminyl-R <=> ADP-glucose + N-Acetyl-beta-D-glucosaminide

7441. R42549
   UDP-glucose + N-Acetyl-beta-D-glucosaminide <=> UDP + beta-D-Galactosyl-(1->4)-beta-N-acetyl-D-glucosaminyl-R

7442. R42398
   UDP-glucose + beta-D-Galactosyl-(1->4)-beta-N-acetyl-D-glucosaminyl-R <=> UDP + alpha-D-Galactosyl-1,3-beta-D-galactosyl-1,4-N-acetyl-D-glucosaminyl-R

7443. R42938
   ADP + alpha-D-Galactosyl-1,3-beta-D-galactosyl-1,4-N-acetyl-D-glucosaminyl-R <=> ADP-glucose + beta-D-Galactosyl-(1->4)-beta-N-acetyl-D-glucosaminyl-R

7444. R42680
   ADP + 3-Methylthiopropyl-desulfoglucosinolate <=> ADP-glucose + 4-Methylthiobutylthiohydroximate

7445. R43441
   GDP-mannose + 4-Methylthiobutylthiohydroximate <=> GDP + 3-Methylthiopropyl-desulfoglucosinolate

7446. R43925
   CDP + 3-Methylthiopropyl-desulfoglucosinolate <=> CDP-glucose + 4-Methylthiobutylthiohydroximate

7447. R44349
   dTDP + 3-Methylthiopropyl-desulfoglucosinolate <=> dTDP-glucose + 4-Methylthiobutylthiohydroximate

7448. R44889
   NDP + 3-Methylthiopropyl-desulfoglucosinolate <=> NDP-hexose + 4-Methylthiobutylthiohydroximate

7449. R44842
   NDP + Hinokitiol glucoside <=> NDP-hexose + beta-Thujaplicin

7450. R44844
   NDP + 1'-Hydroxy-gamma-carotene glucoside <=> NDP-hexose + 1'-Hydroxy-gamma-carotene

7451. R13504
   NADPH + Oxygen + H+ + 1',2'-Dihydro-gamma-carotene <=> H2O + NADP+|NADP|Nicotinamideadenine dinucleotide phosphate|beta-Nicotinamideadenine dinucleotide phosphate|TPN|Triphosphopyridinenucleotide| + 1'-Hydroxy-gamma-carotene

7452. R15886
   NADH|DPNH|Reducednicotinamide adenine dinucleotide| + Oxygen + H+ + 1',2'-Dihydro-gamma-carotene <=> H2O + NAD+|NAD|Nicotinamideadenine dinucleotide|DPN|Diphosphopyridinenucleotide|Nadide| + 1'-Hydroxy-gamma-carotene

7453. R20153
   Oxygen + 2 H+ + 1',2'-Dihydro-gamma-carotene <=> H2O + 1'-Hydroxy-gamma-carotene

7454. R21434
   NADH|DPNH|Reducednicotinamide adenine dinucleotide| + Oxygen + H+ + 1'-Hydroxy-gamma-carotene <=> 2 H2O + NAD+|NAD|Nicotinamideadenine dinucleotide|DPN|Diphosphopyridinenucleotide|Nadide| + 1'-Hydroxytorulene

7455. R132817
   H2O + Torulene <=> 1'-Hydroxytorulene

7456. R133732
   3,4-Dehydrorhodopin <=> 1'-Hydroxytorulene

7457. R1786
   2 NADH|DPNH|Reducednicotinamide adenine dinucleotide| + 2 H+ + dTDP-D-galacturonate <=> H2O + 2 NAD+|NAD|Nicotinamideadenine dinucleotide|DPN|Diphosphopyridinenucleotide|Nadide| + dTDP-glucose

7458. R1787
   H2O + 2 NAD+|NAD|Nicotinamideadenine dinucleotide|DPN|Diphosphopyridinenucleotide|Nadide| + 1,4-beta-D-Mannan <=> 2 NADH|DPNH|Reducednicotinamide adenine dinucleotide| + 2 H+ + (Alginate)n

7459. R131503
   (Alginate)n <=> CO2 + 1,4-beta-D-Xylan

7460. R42869
   ADP + Arabinoxylan <=> ADP-D-ribose + 1,4-beta-D-Xylan

7461. R42716
   ADP-D-ribose + N6-(delta2-Isopentenyl)-adenine <=> ADP + Isopentenyl adenosine

7462. R9916
   Adenosine + FADH2 + 3-Methyl-2-butenal <=> H2O + FAD + Isopentenyl adenosine

7463. R13736
   NADPH + Oxygen + H+ + Isopentenyl adenosine <=> H2O + NADP+|NADP|Nicotinamideadenine dinucleotide phosphate|beta-Nicotinamideadenine dinucleotide phosphate|TPN|Triphosphopyridinenucleotide| + trans-Zeatin riboside

7464. R9498
   Oxygen + Dihydrozeatin riboside <=> Hydrogen peroxide|H2O2|Oxydol| + trans-Zeatin riboside

7465. R15955
   NADH|DPNH|Reducednicotinamide adenine dinucleotide| + Oxygen + H+ + Isopentenyl adenosine <=> H2O + NAD+|NAD|Nicotinamideadenine dinucleotide|DPN|Diphosphopyridinenucleotide|Nadide| + trans-Zeatin riboside

7466. R21281
   Oxygen + 2 H+ + Isopentenyl adenosine <=> H2O + trans-Zeatin riboside

7467. R21874
   NADH|DPNH|Reducednicotinamide adenine dinucleotide| + H+ + trans-Zeatin riboside <=> H2O + NAD+|NAD|Nicotinamideadenine dinucleotide|DPN|Diphosphopyridinenucleotide|Nadide| + Isopentenyl adenosine

7468. R43157
   N6-(delta2-Isopentenyl)-adenine + UDP-L-arabinofuranose <=> UDP + Isopentenyl adenosine

7469. R45819
   Orthophosphate + Isopentenyl adenosine <=> alpha-D-Ribose 1-phosphate + N6-(delta2-Isopentenyl)-adenine

7470. R10078
   Adenine + FADH2 + 3-Methyl-2-butenal <=> H2O + FAD + N6-(delta2-Isopentenyl)-adenine

7471. R14759
   H2O + NADP+|NADP|Nicotinamideadenine dinucleotide phosphate|beta-Nicotinamideadenine dinucleotide phosphate|TPN|Triphosphopyridinenucleotide| + Zeatin <=> NADPH + Oxygen + H+ + N6-(delta2-Isopentenyl)-adenine

7472. R16833
   NADH|DPNH|Reducednicotinamide adenine dinucleotide| + Oxygen + H+ + N6-(delta2-Isopentenyl)-adenine <=> H2O + NAD+|NAD|Nicotinamideadenine dinucleotide|DPN|Diphosphopyridinenucleotide|Nadide| + Zeatin

7473. R1788
   2 NADH|DPNH|Reducednicotinamide adenine dinucleotide| + 2 H+ + Luteolin 7-O-glucuronide <=> H2O + 2 NAD+|NAD|Nicotinamideadenine dinucleotide|DPN|Diphosphopyridinenucleotide|Nadide| + Luteolin 7-O-beta-D-glucoside

7474. R1789
   2 NADH|DPNH|Reducednicotinamide adenine dinucleotide| + 2 H+ + N-Acetyl-beta-D-mannosaminuronosyl-(1->4)-N-acetyl-alpha-D-glucosaminyl-diphospho-ditrans,octacis-undecaprenol <=> H2O + 2 NAD+|NAD|Nicotinamideadenine dinucleotide|DPN|Diphosphopyridinenucleotide|Nadide| + N-Acetyl-beta-D-mannosaminyl-1,4-N-acetyl-D-glucosaminyldiphosphoundecaprenol

7475. R1790
   2 NADH|DPNH|Reducednicotinamide adenine dinucleotide| + 2 H+ + 2-(alpha-D-Mannosyl)-3-phosphoglycerate <=> H2O + 2 NAD+|NAD|Nicotinamideadenine dinucleotide|DPN|Diphosphopyridinenucleotide|Nadide| + 2-(alpha-D-Galactosyl)-sn-glycerol 3-phosphate

7476. R1791
   2 NADH|DPNH|Reducednicotinamide adenine dinucleotide| + 2 H+ + Amaranthin <=> H2O + 2 NAD+|NAD|Nicotinamideadenine dinucleotide|DPN|Diphosphopyridinenucleotide|Nadide| + Bougainvillein-r-I

7477. R1792
   2 NADH|DPNH|Reducednicotinamide adenine dinucleotide| + 2 H+ + 3-beta-D-Glucopyranuronosyloxy-5-methylisoxazole <=> H2O + 2 NAD+|NAD|Nicotinamideadenine dinucleotide|DPN|Diphosphopyridinenucleotide|Nadide| + Hymexazol O-glucoside

7478. R1793
   2 NADH|DPNH|Reducednicotinamide adenine dinucleotide| + 2 H+ + 2(alpha-D-Mannosyl)-D-glycerate <=> H2O + 2 NAD+|NAD|Nicotinamideadenine dinucleotide|DPN|Diphosphopyridinenucleotide|Nadide| + 2-(beta-D-Glucosyl)-sn-glycerol